# Cationic antimicrobial peptide (CAMP) resistance - Hymenobacter sp. BT18
KEGG pathway hrs01503
Organism: Hymenobacter sp. BT18 (Prokaryotes > Bacteria > Bacteroidota > Hymenobacter)
Genes are placed on KEGG's reference pathway by orthology. The organism may not use every step.
Class: Human Diseases > Drug resistance: antimicrobial

Cationic antimicrobial peptides (CAMPs) play an important role in host defense against microbial infection and are key components of the innate immune response. These are found among all classes of life ranging from prokaryotes to humans. In addition to the natural peptides, thousands of synthetic variants have been produced. CAMPs weaken the integrity of the bacterial inner and outer membranes and subsequently kill bacterial cells. On the other hand, bacteria have developed a number of mechanisms against CAMPs. These resistance mechanisms include decreased affinity to CAMPs by substitution of anionic cell surface constituents with cationic molecules; biosynthesis and crosslinking of cell envelope components; external trapping mechanisms that bind or neutralize the CAMPs by direct secretion of proteins, or the release of CAMPs binding molecules from the host cell surface; membrane efflux pumps; and production of peptidases.

Interactions and regulation (reference wiring, genes placed by orthology)
- Key: -> activation, -| inhibition, => induced expression, =| repressed expression, --- binding, -+- dissociation, ..> indirect effect, -/- lost interaction, ... state change.
- HER32_15930 [acrA]/HER32_03515 [acrA] --- HER32_15920 [acrB]
- the complex of HER32_15930 [acrA]/HER32_03515 [acrA] + HER32_15920 [acrB] --- HER32_11265 [tolC] group (HER32_11265 [tolC], HER32_12620 [tolC], HER32_18630 [tolC], HER32_00825 [tolC])
- lpxA -> KDO2-lipid A

Genes
- HER32_13095: copper resistance protein NlpE [K06079]
- HER32_04525: N-acetylmuramoyl-L-alanine amidase [K01448; EC 3.5.1.28]
- HER32_06160: N-acetylmuramoyl-L-alanine amidase [K01448; EC 3.5.1.28]
- HER32_11160: trypsin-like peptidase domain-containing protein [K04771; EC 3.4.21.107]
- HER32_07525: Do family serine endopeptidase [K04771; EC 3.4.21.107]
- HER32_15930: efflux RND transporter periplasmic adaptor subunit [K03585]
- HER32_03515: efflux RND transporter periplasmic adaptor subunit [K03585]
- HER32_15920: efflux RND transporter permease subunit [K18138]
- HER32_11265: TolC family protein [K12340]
- HER32_12620: TolC family protein [K12340]
- HER32_18630: TolC family protein [K12340]
- HER32_00825: TolC family protein [K12340]
- lpxA (HER32_19485): acyl-ACP--UDP-N-acetylglucosamine O-acyltransferase [K00677; EC 2.3.1.129]
